One subsystem of Cecum.out.p_ctg.gfa.seq.fa.len.linear.fa.bin.762 (ParkinsonLab/ChickenGIT_modeling), a genome-scale metabolic model of an organism or community that the file does not name: 39 reactions and 9 genes.

1. 2-phospho-D-glycerate hydro-lyase (phosphoenolpyruvate-forming), EC 4.2.1.11
   2-Phospho-D-glycerate ⇌ H2O + Phosphoenolpyruvate  (cytosol)
   Genes: sequence_1_787367_788476

2. ATP:pyruvate 2-O-phosphotransferase, EC 2.7.1.40
   H+ + ADP + Phosphoenolpyruvate → ATP + Pyruvate  (cytosol)
   Genes: sequence_1_796654_798018

3. GTP:pyruvate 2-O-phosphotransferase, EC 2.7.1.40
   H+ + Phosphoenolpyruvate + GDP → Pyruvate + GTP  (cytosol)
   Genes: sequence_1_796654_798018

4. CTP:pyruvate 2-O-phosphotransferase, EC 2.7.1.40
   H+ + Phosphoenolpyruvate + CDP → Pyruvate + CTP  (cytosol)
   Genes: sequence_1_796654_798018

5. CTP:D-fructose-6-phosphate 1-phosphotransferase, EC 2.7.1.11
   CTP + D-fructose-6-phosphate → H+ + CDP + D-fructose-1,6-bisphosphate  (cytosol)
   Genes: sequence_2_866174_867319

6. D-fructose-1,6-bisphosphate D-glyceraldehyde-3-phosphate-lyase (glycerone-phosphate-forming), EC 4.1.2.13, 4.1.2.7
   D-fructose-1,6-bisphosphate ⇌ Glycerone-phosphate + Glyceraldehyde3-phosphate  (cytosol)
   Genes: sequence_2_834932_835858

7. D-glyceraldehyde-3-phosphate aldose-ketose-isomerase, EC 5.3.1.1
   Glyceraldehyde3-phosphate ⇌ Glycerone-phosphate  (cytosol)
   Genes: sequence_1_736442_737182

8. Sedoheptulose 1,7-bisphosphate D-glyceraldehyde-3-phosphate-lyase, EC 4.1.2.13, 4.1.2.7
   Sedoheptulose 1,7-bisphosphate ⇌ Glycerone-phosphate + D-Erythrose4-phosphate  (cytosol)
   Genes: sequence_2_834932_835858

9. D-Fructose 1-phosphate D-glyceraldehyde-3-phosphate-lyase, EC 4.1.2.13, 4.1.2.7
   D-fructose-1-phosphate ⇌ Glycerone-phosphate + D-Glyceraldehyde  (cytosol)
   Genes: sequence_2_834932_835858

10. beta-D-fructose-1,6-bisphosphate D-glyceraldehyde-3-phosphate-lyase (glycerone-phosphate-forming), EC 4.1.2.13, 4.1.2.7
   1,6-di-O-phosphonato-beta-D-fructofuranose ⇌ Glycerone-phosphate + Glyceraldehyde3-phosphate  (cytosol)
   Genes: sequence_2_834932_835858

11. D-Glyceraldehyde-3-phosphate:NAD+ oxidoreductase(phosphorylating), EC 1.2.1.12
   Phosphate + NAD + Glyceraldehyde3-phosphate ⇌ H+ + NADH + 1,3-Bisphospho-D-glycerate  (cytosol)
   Genes: sequence_1_734064_735074

12. ATP:3-phospho-D-glycerate 1-phosphotransferase, EC 2.7.2.3
   ATP + 3-Phosphoglycerate ⇌ ADP + 1,3-Bisphospho-D-glycerate  (cytosol)
   Genes: sequence_1_735224_736405

13. CTP:Sedoheptulose 7-phosphate 1-phosphotransferase, EC 2.7.1.11
   CTP + Sedoheptulose7-phosphate → H+ + CDP + Sedoheptulose 1,7-bisphosphate  (cytosol)
   Genes: sequence_2_866174_867319

14. CTP:D-Tagatose 6-phosphate 1-phosphotransferase, EC 2.7.1.11
   CTP + D-Tagatose 6-phosphate → H+ + CDP + D-Tagatose 1,6-biphosphate  (cytosol)
   Genes: sequence_2_866174_867319

15. CTP:D-fructose-6-phosphate 1-phosphotransferase, EC 2.7.1.11
   CTP + 6-O-phosphonato-beta-D-fructofuranose → H+ + CDP + 1,6-di-O-phosphonato-beta-D-fructofuranose  (cytosol)
   Genes: sequence_2_866174_867319

16. UTP:pyruvate 2-O-phosphotransferase, EC 2.7.1.40
   H+ + UDP + Phosphoenolpyruvate → Pyruvate + UTP  (cytosol)
   Genes: sequence_1_796654_798018

17. UTP:D-fructose-6-phosphate 1-phosphotransferase, EC 2.7.1.11
   UTP + D-fructose-6-phosphate → H+ + UDP + D-fructose-1,6-bisphosphate  (cytosol)
   Genes: sequence_2_866174_867319

18. UTP:Sedoheptulose 7-phosphate 1-phosphotransferase, EC 2.7.1.11
   UTP + Sedoheptulose7-phosphate → H+ + UDP + Sedoheptulose 1,7-bisphosphate  (cytosol)
   Genes: sequence_2_866174_867319

19. UTP:D-Tagatose 6-phosphate 1-phosphotransferase, EC 2.7.1.11
   UTP + D-Tagatose 6-phosphate → H+ + UDP + D-Tagatose 1,6-biphosphate  (cytosol)
   Genes: sequence_2_866174_867319

20. UTP:D-fructose-6-phosphate 1-phosphotransferase, EC 2.7.1.11
   UTP + 6-O-phosphonato-beta-D-fructofuranose → H+ + UDP + 1,6-di-O-phosphonato-beta-D-fructofuranose  (cytosol)
   Genes: sequence_2_866174_867319

21. ITP:pyruvate 2-O-phosphotransferase, EC 2.7.1.40
   H+ + Phosphoenolpyruvate + IDP → Pyruvate + ITP  (cytosol)
   Genes: sequence_1_796654_798018

22. ITP:D-fructose-6-phosphate 1-phosphotransferase, EC 2.7.1.11
   ITP + D-fructose-6-phosphate → H+ + IDP + D-fructose-1,6-bisphosphate  (cytosol)
   Genes: sequence_2_866174_867319

23. ITP:Sedoheptulose 7-phosphate 1-phosphotransferase, EC 2.7.1.11
   ITP + Sedoheptulose7-phosphate → H+ + IDP + Sedoheptulose 1,7-bisphosphate  (cytosol)
   Genes: sequence_2_866174_867319

24. ITP:D-Tagatose 6-phosphate 1-phosphotransferase, EC 2.7.1.11
   ITP + D-Tagatose 6-phosphate → H+ + IDP + D-Tagatose 1,6-biphosphate  (cytosol)
   Genes: sequence_2_866174_867319

25. ITP:D-fructose-6-phosphate 1-phosphotransferase, EC 2.7.1.11
   ITP + 6-O-phosphonato-beta-D-fructofuranose → H+ + IDP + 1,6-di-O-phosphonato-beta-D-fructofuranose  (cytosol)
   Genes: sequence_2_866174_867319

26. dATP:pyruvate 2-O-phosphotransferase, EC 2.7.1.40
   H+ + Phosphoenolpyruvate + dADP → Pyruvate + dATP  (cytosol)
   Genes: sequence_1_796654_798018

27. dGTP:pyruvate 2-O-phosphotransferase, EC 2.7.1.40
   H+ + Phosphoenolpyruvate + dGDP → Pyruvate + dGTP  (cytosol)
   Genes: sequence_1_796654_798018

28. NTP:pyruvate O2-phosphotransferase, EC 2.7.1.40
   H+ + Phosphoenolpyruvate + NDP → Pyruvate + NTP  (cytosol)
   Genes: sequence_1_796654_798018

29. D-glucose-6-phosphate aldose-ketose-isomerase, EC 5.3.1.9
   D-glucose-6-phosphate ⇌ D-fructose-6-phosphate  (cytosol)
   Genes: sequence_2_730344_731642

30. ATP:D-fructose-6-phosphate 1-phosphotransferase, EC 2.7.1.11
   ATP + D-fructose-6-phosphate → H+ + ADP + D-fructose-1,6-bisphosphate  (cytosol)
   Genes: sequence_2_866174_867319

31. beta-D-Glucose 6-phosphate ketol-isomerase, EC 5.3.1.9
   beta-D-Glucose 6-phosphate ⇌ D-fructose-6-phosphate  (cytosol)
   Genes: sequence_2_730344_731642

32. 2,3-bisphospho-D-glycerate 2-phosphohydrolase, EC 5.4.2.11, 3.1.3.13
   H2O + DPG → Phosphate + 2 H+ + 3-Phosphoglycerate  (cytosol)

33. 2-Phospho-D-glycerate 2,3-phosphomutase, EC 5.4.2.12
   2-Phospho-D-glycerate ⇌ 3-Phosphoglycerate  (cytosol)
   Genes: sequence_1_737284_738810

34. ATP:Sedoheptulose 7-phosphate 1-phosphotransferase, EC 2.7.1.11
   ATP + Sedoheptulose7-phosphate → H+ + ADP + Sedoheptulose 1,7-bisphosphate  (cytosol)
   Genes: sequence_2_866174_867319

35. alpha-D-Glucose 6-phosphate ketol-isomerase, EC 5.3.1.9
   D-glucose-6-phosphate ⇌ beta-D-Glucose 6-phosphate  (cytosol)
   Genes: sequence_2_730344_731642

36. ATP:D-tagatose-6-phosphate 1-phosphotransferase, EC 2.7.1.11
   ATP + D-Tagatose 6-phosphate → H+ + ADP + D-Tagatose 1,6-biphosphate  (cytosol)
   Genes: sequence_2_866174_867319

37. 3-Phospho-D-erythronate hydro-lyase, EC 4.2.1.11
   3-Phospho-D-erythronate ⇌ H2O + Phosphoenol-4-deoxy-3-tetrulosonate  (cytosol)
   Genes: sequence_1_787367_788476

38. alpha-D-Glucose 6-phosphate ketol-isomerase, EC 5.3.1.9
   6-O-phosphonato-alpha-D-glucopyranose ⇌ 6-O-phosphonato-beta-D-fructofuranose  (cytosol)
   Genes: sequence_2_730344_731642

39. ATP:D-fructose-6-phosphate 1-phosphotransferase, EC 2.7.1.11
   ATP + 6-O-phosphonato-beta-D-fructofuranose → H+ + ADP + 1,6-di-O-phosphonato-beta-D-fructofuranose  (cytosol)
   Genes: sequence_2_866174_867319

Subsystem: glycolysis III (from glucose)